blankName (saracardoso/Metabolic_Models): Sphingolipid metabolism
Organism: Homo sapiens
120 reactions and 134 genes.

- H+ + palmitoyl-CoA + serine -> 3-dehydrosphinganine + CO2 + CoA in the cytosol. MAR00738 (EC 2.3.1.50), encoded by SPTLC1 and SPTLC2 and SPTLC3. PMID 17023427, 9363775, 17331073, 11242114, 10722674, 12704216, 1317856. KEGG R01281; MetaNetX MNXR104347.
- 3-dehydrosphinganine + H+ + NADPH -> NADP+ + sphinganine in the cytosol. MAR00741 (EC 1.1.1.102), encoded by KDSR. PMID 15328338, 1317856. Rhea 22642, 22640; KEGG R02978; MetaNetX MNXR94866.
- ATP + sphinganine -> ADP + H+ + sphinganine-1-phosphate in the cytosol. MAR00744 (EC 2.7.1.91), encoded by SPHK2 or DBP or SPHK1. PMID 10947957, 10751414, 10802064, 11410609, 2061324. KEGG R02976; MetaNetX MNXR104439.
- H2O + sphinganine-1-phosphate -> Pi + sphinganine in the cytosol. MAR00746 (EC 3.1.3.4), encoded by PLPP1 or LPIN2 or LPIN3 or LPIN1 or PLPP2 or PLPP3. PMID 12411432, 12815058, 7575445. KEGG R06520; MetaNetX MNXR104280.
- sphinganine + acyl-CoA pool -> CoA + dihydroceramide pool + H+ in the cytosol. MAR00750 (EC 2.3.1.24), encoded by CERS4 or CERS5 or CERS2 or CERS3 or CERS6 or CERS1. PMID 16793762, 16100120, 18165233, 1317856, 9655376. Closed in the default model.
- dihydroceramide pool + H2O <-> sphinganine + fatty acid pool in the cytosol. MAR00753 (EC 3.5.1.23), encoded by ACER3 or ASAH1 or ACER1 or ACER2 or ASAH2. PMID 12133002, 4475632, 5810070. KEGG R06518.
- dihydroceramide pool + H+ + NADPH + O2 -> ceramide pool + 2 H2O + NADP+ in the cytosol. MAR00754 (EC 1.14.-.-), encoded by DEGS1 or DEGS2. PMID 11937514, 9188692, 16137923, 9312549, 9677340, 8449895, 10880336, 10722759, 11937514, 8449895, 11937514, 10722759, 11937514, 8449895, 10880336, 10722759, 10880336. MetaNetX MNXR103716. Closed in the default model.
- ceramide pool + PC-LD pool -> 1,2-diacylglycerol-LD-PC pool + SM pool in the cytosol. MAR00736 (EC 2.7.8.27), encoded by SGMS2 or SGMS1. PMID 17449912, 14685263, 19233134, 4339164, 4817756, 17982138. KEGG R08969; MetaNetX MNXR124952.
- H2O + SM pool -> ceramide pool + H+ + phosphocholine in the cytosol. MAR00795 (EC 3.1.4.12), encoded by SMPD3 or SMPD2 or SMPD4 or SMPD1 or ENPP7. PMID 10823942, 12885774, 37279. KEGG R02541; MetaNetX MNXR124176. Closed in the default model.
- ceramide pool + CoA + H+ -> sphingosine + acyl-CoA pool in the cytosol. MAR00758 (EC 2.3.1.24), encoded by CERS4 or CERS5 or CERS2 or CERS3 or CERS6 or CERS1. PMID 17713573, 1317856, 9655376. KEGG R01496.
- ATP + sphingosine -> ADP + H+ + sphingosine-1-phosphate in the cytosol. MAR00773 (EC 2.7.1.91), encoded by SPHK2 or DBP or SPHK1. PMID 10947957, 10751414, 10802064, 11410609, 2061324. KEGG R01926; MetaNetX MNXR104485, MNXR107234.
- H2O + sphingosine-1-phosphate -> Pi + sphingosine in the cytosol. MAR00775 (EC 3.1.3.4), encoded by PLPP1 or LPIN2 or LPIN3 or LPIN1 or PLPP2 or PLPP3. PMID 9705349. KEGG R06521; MetaNetX MNXR124367. Closed in the default model.
- sphingosine-1-phosphate -> ethanolamine-phosphate + hexadecenal in the cytosol. MAR00779 (EC 4.1.2.27), encoded by SGPL1. PMID 18558101, 11018465, 2061324, 5432798. KEGG R06516; MetaNetX MNXR104367, MNXR110314.
- ethanolamine-phosphate + hexadecanal -> sphinganine-1-phosphate in the cytosol. MAR00748 (EC 4.1.2.27), encoded by SGPL1. PMID 8558101, 11018465, 2061324, 5432798. KEGG R02464; MetaNetX MNXR104365.
- H+ + hexadecenal + NADPH -> hexadecanal + NADP+ in the cytosol. MAR00781 (EC 1.3.1.27), no gene assigned. KEGG R02463; MetaNetX MNXR105474, MNXR107525.
- ATP + ceramide pool -> ADP + ceramide-1P pool + H+ in the cytosol. MAR00760 (EC 2.7.1.138), encoded by CERK. PMID 11956206. KEGG R01495; MetaNetX MNXR124175.
- ceramide-1P pool + H2O -> ceramide pool + Pi in the cytosol. MAR00767 (EC 3.1.3.4), encoded by PLPP1 or LPIN2 or PLPPR2 or PLPPR4 or PLPPR3 or LPIN3 or LPIN1 or PLPP2 or PLPP5 or PLPP3 or PLPP4. PMID 8403799. KEGG R06522.
- ceramide pool + UDP-glucose -> glucosylceramide pool + H+ + UDP in the cytosol. MAR00761 (EC 2.4.1.80), encoded by UGCG. PMID 10856719. KEGG R01497.
- glucosylceramide pool + H2O -> ceramide pool + glucose in the cytosol. MAR00762 (EC 3.2.1.45), encoded by GBA2 or GBA1 or GBA3. PMID 12133002, 4475632, 5810070. KEGG R01498; MetaNetX MNXR124211.
- ceramide pool [extracellular] <-> ceramide pool [cytosol]. Ceramide Diffusion, no gene assigned.
- H2O + SM pool -> sphingosylphosphorylcholine + fatty acid pool in the cytosol. MAR08245, no gene assigned. MetaNetX MNXR104486. Closed in the default model.
- H2O + sphingosylphosphorylcholine -> H+ + phosphocholine + sphingosine in the cytosol. MAR08246 (EC 3.1.4.12), encoded by SMPD3 or SMPD2 or SMPD4 or SMPD1 or ENPP7. MetaNetX MNXR104451. Closed in the default model.
- dihydroceramide pool + NADP+ -> ceramide pool + H+ + NADPH in the cytosol. MAR08219, encoded by DEGS1 or DEGS2. MetaNetX MNXR97396. Closed in the default model.
- dihydroceramide pool + FAD -> ceramide pool + FADH2 in the cytosol. MAR08220, encoded by DEGS1 or DEGS2. MetaNetX MNXR97397. Closed in the default model.
- dihydroceramide pool + H+ + NADH + O2 -> ceramide pool + 2 H2O + NAD+ in the cytosol. RE2675C, no gene assigned. PMID 10722759, 10880336, 11937514, 8449895. MetaNetX MNXR103716.
- CDP-choline + ceramide pool -> CMP + H+ + SM pool in the endoplasmic reticulum. MAR00763 (EC 2.7.8.3), no gene assigned. PMID 10856719, 13610834. Closed in the default model.
- H2O + sphingosine-1-phosphate -> Pi + sphingosine in the extracellular. MAR00783 (EC 3.1.3.4), encoded by PLPP1 or PLPP2 or PLPP3. PMID 9705349. KEGG R06521; MetaNetX MNXR124944. Closed in the default model.
- glucosylceramide pool + UDP-galactose -> H+ + LacCer pool + UDP in the Golgi apparatus. MAR08147 (EC 2.4.1.-), encoded by B3GNT3. KEGG R03354; MetaNetX MNXR96197.
- LacCer pool + UDP-galactose -> globotriaosylceramide + H+ + UDP in the Golgi apparatus. MAR08148 (EC 2.4.1.228), encoded by A4GALT. KEGG R05960; MetaNetX MNXR95128.
- globotriaosylceramide + UDP-N-acetyl-D-galactosamine -> globoside + H+ + UDP in the Golgi apparatus. MAR08149 (EC 2.4.1.79), encoded by B3GALNT1. KEGG R05962; MetaNetX MNXR96155.
- globoside + UDP-galactose -> galactosylgloboside + H+ + UDP in the Golgi apparatus. MAR08150 (EC 2.4.1.-), encoded by B3GALT5. Rhea 41997, 41996; MetaNetX MNXR96165. Closed in the default model.
- galactosylgloboside + UDP-N-acetylglucosamine -> glcnac-gal-globoside + H+ + UDP in the Golgi apparatus. MAR08151 (EC 2.4.1.-), encoded by B3GNT3. MetaNetX MNXR96188. Closed in the default model.
- glcnac-gal-globoside + UDP-galactose -> gal-glcnac-gal-globoside + H+ + UDP in the Golgi apparatus. MAR08152 (EC 2.4.1.-), encoded by B3GNT3. MetaNetX MNXR96190. Closed in the default model.
- CMP-N-acetylneuraminate + galactosylgloboside -> CMP + H+ + sialyl-galactosylgloboside in the Golgi apparatus. MAR08155 (EC 2.4.99.4), encoded by ST3GAL1 or ST3GAL4 or ST3GAL2. MetaNetX MNXR104389. Closed in the default model.
- CMP-N-acetylneuraminate + sialyl-galactosylgloboside -> CMP + H+ + sialyl(1,3)-sialyl(2,6)-galactosylgloboside in the Golgi apparatus. MAR08156 (EC 2.4.99.-), encoded by ST6GALNAC2. MetaNetX MNXR104555. Closed in the default model.
- CMP-N-acetylneuraminate + sialyl-galactosylgloboside -> CMP + H+ + sialyl(2,3)-sialyl(2,6)-galactosylgloboside in the Golgi apparatus. MAR08159 (EC 2.4.99.-), encoded by ST6GALNAC2. MetaNetX MNXR104557. Closed in the default model.
- CMP-N-acetylneuraminate + sialyl-galactosylgloboside -> CMP + disialylgalactosylgloboside + H+ in the Golgi apparatus. MAR08162 (EC 2.4.99.8), encoded by ST8SIA1. MetaNetX MNXR104576. Closed in the default model.
- galactosylgloboside + GDP-L-fucose -> fucosyl-galactosylgloboside + GDP + H+ in the Golgi apparatus. MAR08221 (EC 2.4.1.69), encoded by FUT1 or FUT2. MetaNetX MNXR99723. Closed in the default model.
- globoside + N-acetylgalactosamine -> beta-GalNAc-globoside + H2O in the Golgi apparatus. MAR08194 (EC 2.4.1.-), encoded by B3GNT3. MetaNetX MNXR96192. Closed in the default model.
- globoside + UDP-N-acetyl-D-galactosamine -> alpha-GalNAc-globoside + H+ + UDP in the Golgi apparatus. MAR08198 (EC 2.4.1.88), encoded by GBGT1. MetaNetX MNXR100058.
- globotriaosylceramide + UDP-galactose -> galthcrm heparan sulfate + H+ + UDP in the Golgi apparatus. MAR08249 (EC 2.4.1.-), encoded by B3GNT3. MetaNetX MNXR96185. Closed in the default model.
- galthcrm heparan sulfate + UDP-galactose -> galgalthcrm heparan sulfate + H+ + UDP in the Golgi apparatus. MAR08250 (EC 2.4.1.-), encoded by B3GNT3. MetaNetX MNXR96186. Closed in the default model.
- galgalthcrm heparan sulfate + UDP-galactose -> galgalgalthcrm heparan sulfate + H+ + UDP in the Golgi apparatus. MAR08251 (EC 2.4.1.-), encoded by B3GNT3. MetaNetX MNXR96187. Closed in the default model.
- LacCer pool + UDP-N-acetyl-D-galactosamine -> GA2 + H+ + UDP in the Golgi apparatus. MAR08165 (EC 2.4.1.92), encoded by B4GALNT1. KEGG R05938; MetaNetX MNXR99980. Closed in the default model.
- GA2 + UDP-galactose -> GA1 + H+ + UDP in the Golgi apparatus. MAR08166 (EC 2.4.1.62), encoded by B3GALT4. KEGG R05956; MetaNetX MNXR96157.
- CMP-N-acetylneuraminate + GA1 -> CMP + GM1b + H+ in the Golgi apparatus. MAR08167 (EC 2.4.99.4), encoded by ST3GAL1 or ST3GAL4 or ST3GAL2. KEGG R05957; MetaNetX MNXR104543.
- CMP-N-acetylneuraminate + GM1b -> CMP + GD1alpha + H+ in the Golgi apparatus. MAR08168 (EC 2.4.99.-, 2.4.99.7), encoded by ST6GALNAC5 or ST6GALNAC4 or ST6GALNAC6 or ST6GALNAC3. MetaNetX MNXR104571. Closed in the default model.
- CMP-N-acetylneuraminate + GD1alpha -> CMP + GT1aalpha + H+ in the Golgi apparatus. MAR08169 (EC 2.4.99.-), encoded by ST6GALNAC2. MetaNetX MNXR104563. Closed in the default model.
- CMP-N-acetylneuraminate + GT1aalpha -> CMP + GQ1balpha + H+ in the Golgi apparatus. MAR08170 (EC 2.4.99.-), encoded by ST6GALNAC2. MetaNetX MNXR104565.
- CMP-N-acetylneuraminate + GM1b -> CMP + GD1c + H+ in the Golgi apparatus. MAR08171 (EC 2.4.99.-), encoded by ST8SIA5. PMID 9199191. KEGG R05958; MetaNetX MNXR104586.
- CMP-N-acetylneuraminate + GA2 -> CMP + GM2alpha + H+ in the Golgi apparatus. MAR08172 (EC 2.4.99.-), encoded by ST6GALNAC2. MetaNetX MNXR104559. Closed in the default model.
- GM2alpha + UDP-galactose -> GM1alpha + H+ + UDP in the Golgi apparatus. MAR08173 (EC 2.4.1.-), encoded by B3GNT3. MetaNetX MNXR96193. Closed in the default model.
- CMP-N-acetylneuraminate + GM1alpha -> CMP + GD1beta + H+ in the Golgi apparatus. MAR08174 (EC 2.4.99.-), encoded by ST6GALNAC2. MetaNetX MNXR104561. Closed in the default model.
- CMP-N-acetylneuraminate + LacCer pool -> CMP + GM3 + H+ in the Golgi apparatus. MAR08184 (EC 2.4.99.9), encoded by ST3GAL5. KEGG R05937; MetaNetX MNXR104391. Closed in the default model.
- CMP-N-acetylneuraminate + GM3 -> CMP + GD3 + H+ in the Golgi apparatus. MAR08179, encoded by ST8SIA1. KEGG R05940; MetaNetX MNXR104578. Closed in the default model.
- CMP-N-acetylneuraminate + GD3 -> CMP + GT3 + H+ in the Golgi apparatus. MAR08180 (EC 2.4.99.-), encoded by ST8SIA5. PMID 9199191. KEGG R05947; MetaNetX MNXR104580.
- GT3 + UDP-N-acetyl-D-galactosamine -> GT2 + H+ + UDP in the Golgi apparatus. MAR08192 (EC 2.4.1.92), encoded by B4GALNT1. KEGG R05952; MetaNetX MNXR99995.
- GT2 + UDP-galactose -> GT1c + H+ + UDP in the Golgi apparatus. MAR08187 (EC 2.4.1.62), encoded by B3GALT4. KEGG R05953; MetaNetX MNXR96163.
- CMP-N-acetylneuraminate + GT1c -> CMP + GQ1c + H+ in the Golgi apparatus. MAR08176 (EC 2.4.99.-), encoded by ST6GALNAC2. KEGG R05954; MetaNetX MNXR104567.
- CMP-N-acetylneuraminate + GQ1c -> CMP + GP1c + H+ in the Golgi apparatus. MAR08177 (EC 2.4.99.-), encoded by ST8SIA5. PMID 1606358. MetaNetX MNXR104569. Closed in the default model.
- CMP-N-acetylneuraminate + GQ1c -> CMP + GP1calpha + H+ in the Golgi apparatus. MAR08183 (EC 2.4.99.-), encoded by ST8SIA5. MetaNetX MNXR104588.
- acetyl-CoA + GT3 -> 9-O-acetylated-GT3 + CoA in the Golgi apparatus. MAR08228, encoded by SLC33A1. MetaNetX MNXR99623. Closed in the default model.
- GD3 + UDP-N-acetyl-D-galactosamine -> GD2 + H+ + UDP in the Golgi apparatus. MAR08191 (EC 2.4.1.92), encoded by B4GALNT1. KEGG R05946; MetaNetX MNXR99985.
- GD2 + UDP-galactose -> GD1b + H+ + UDP in the Golgi apparatus. MAR08186 (EC 2.4.1.62), encoded by B3GALT4. KEGG R05948; MetaNetX MNXR96161.
- CMP-N-acetylneuraminate + GD1b -> CMP + GT1b + H+ in the Golgi apparatus. MAR08189 (EC 2.4.99.4), encoded by ST3GAL1 or ST3GAL4 or ST3GAL2. KEGG R05949; MetaNetX MNXR104547.
- CMP-N-acetylneuraminate + GT1b -> CMP + GQ1balpha + H+ in the Golgi apparatus. MAR08178 (EC 2.4.99.-), encoded by ST6GALNAC6. KEGG R05951; MetaNetX MNXR104574.
- CMP-N-acetylneuraminate + GT1b -> CMP + GQ1b + H+ in the Golgi apparatus. MAR08181 (EC 2.4.99.-), encoded by ST8SIA5. PMID 9199191. KEGG R05950; MetaNetX MNXR104582. Closed in the default model.
- acetyl-CoA + GD3 -> 9-O-acetylated-GD3 + CoA in the Golgi apparatus. MAR08226, encoded by SLC33A1. MetaNetX MNXR100038. Closed in the default model.
- GM3 + UDP-N-acetyl-D-galactosamine -> GM2 + H+ + UDP in the Golgi apparatus. MAR08190 (EC 2.4.1.92), encoded by B4GALNT1. KEGG R05939; MetaNetX MNXR99982. Closed in the default model.
- GM2 + UDP-galactose -> GM1 + H+ + UDP in the Golgi apparatus. MAR08185 (EC 2.4.1.62), encoded by B3GALT4. KEGG R05941; MetaNetX MNXR96159.
- CMP-N-acetylneuraminate + GM1 -> CMP + GD1a + H+ in the Golgi apparatus. MAR08188 (EC 2.4.99.4), encoded by ST3GAL1 or ST3GAL4 or ST3GAL2. KEGG R05942; MetaNetX MNXR104545.
- CMP-N-acetylneuraminate + GD1a -> CMP + GT1aalpha + H+ in the Golgi apparatus. MAR08175 (EC 2.4.99.-), encoded by ST6GALNAC6. KEGG R05945; MetaNetX MNXR104573.
- CMP-N-acetylneuraminate + GD1a -> CMP + GT1a + H+ in the Golgi apparatus. MAR08182 (EC 2.4.99.-), encoded by ST8SIA5. PMID 9199191. KEGG R05943; MetaNetX MNXR104584. Closed in the default model.
- beta-GalNAc-globoside + H+ + UDP -> globoside + UDP-N-acetyl-D-galactosamine in the lysosome. MAR08197, no gene assigned. MetaNetX MNXR101901. Closed in the default model.
- alpha-GalNAc-globoside + H+ + UDP -> globoside + UDP-N-acetyl-D-galactosamine in the lysosome. MAR08201 (EC 3.2.1.49), encoded by NAGA. MetaNetX MNXR100055.
- H2O + LacCer pool -> galactose + glucosylceramide pool in the lysosome. MAR00786 (EC 3.2.1.23), encoded by LCT and GLB1L and GLB1 and TMPPE. KEGG R03355; MetaNetX MNXR124161. Closed in the default model.
- D-galactosyl-N-acylsphingosine + PAPS -> H+ + PAP + sulfatide galactocerebroside in the Golgi apparatus. MAR08206 (EC 2.8.2.11), encoded by GAL3ST1. MetaNetX MNXR99929.
- H2O + sulfatide galactocerebroside -> D-galactosyl-N-acylsphingosine + H+ + sulfate in the lysosome. MAR08209, encoded by ARSA. MetaNetX MNXR95959.
- D-galactosyl-N-acylsphingosine + H2O -> ceramide pool + galactose in the lysosome. MAR08210 (EC 3.2.1.46), encoded by GALC. KEGG R03617; MetaNetX MNXR99966. Closed in the default model.
- ceramide pool + H2O -> sphingosine + fatty acid pool in the lysosome. MAR08211, encoded by ASAH1. KEGG R01494; MetaNetX MNXR96040.
- digalactosylceramide + PAPS -> digalactosylceramidesulfate + H+ + PAP in the Golgi apparatus. MAR08212 (EC 2.8.2.11), encoded by GAL3ST1. KEGG R05105; MetaNetX MNXR99929.
- digalactosylceramide + H2O -> D-galactosyl-N-acylsphingosine + galactose in the lysosome. MAR08217 (EC 3.2.1.22), encoded by GLA. KEGG R04019; MetaNetX MNXR100150. Closed in the default model.
- acetyl-CoA + GD3 -> 9-O-acetylated-GD3 + CoA in the cytosol. MAR08224, encoded by SLC33A1. MetaNetX MNXR100038. Closed in the default model.
- acetyl-CoA + GT3 -> 9-O-acetylated-GT3 + CoA in the cytosol. MAR08227, encoded by SLC33A1. MetaNetX MNXR100040. Closed in the default model.
- H2O + sphinganine-1-phosphate -> Pi + sphinganine in the endoplasmic reticulum. MAR08233 (EC 3.1.3.-), encoded by SGPP1. KEGG R06520; MetaNetX MNXR104280. Closed in the default model.
- H2O + sphingosine-1-phosphate -> Pi + sphingosine in the endoplasmic reticulum. MAR08235 (EC 3.1.3.-), encoded by SGPP1. KEGG R06521; MetaNetX MNXR104282. Closed in the default model.
- H2O + sphingosine-1-phosphate -> ethanolamine-phosphate + H+ + palmitate in the endoplasmic reticulum. MAR08238 (EC 4.1.2.27), encoded by SGPL1. MetaNetX MNXR104366.
- ceramide pool + UDP-glucose -> glucosylceramide pool + H+ + UDP in the endoplasmic reticulum. MAR08248 (EC 2.4.1.80), encoded by UGCG. KEGG R01497; MetaNetX MNXR105082.
- glucosylceramide pool + UDP-galactose -> H+ + LacCer pool + UDP in the endoplasmic reticulum. MAR00765 (EC 2.4.1.-), encoded by GLT8D1 or B4GALT7 or PIGV or PIGB or POMGNT1 or B4GALT1 or UGGT2 or GALNTL5 or GALNT7 or B4GALT2 or A4GNT or B4GALT6 or PIGZ or GLT8D2 or B4GALT4 or GCNT7 or STT3A or UGGT1 or B4GALNT3 or PIGM or OGT or GBGT1 or B3GNT7 or B4GALT5 or B4GALT3 or B3GALT2 or B3GALNT2 or POGLUT1 or STT3B or B4GALNT2 or MGAT5B or B3GNT2 or B3GALT1 or FUT9 or POFUT3 or QTGAL or B3GNT4 or B3GNT5 or B3GNT8 or B3GNT3 or FUT7 or B4GALNT4 or B3GALT5 or B3GLCT or ALG1L1P or FUT4 or POFUT4 or B3GNT6 or GLT6D1 or MGAT4D or B3GNT9 or ALG1L2. PMID 10856719. KEGG R03354.
- UDP-N-acetyl-D-galactosamine + Galactosyl Glucosyl Ceramide -> GA2 + H+ + UDP in the Golgi apparatus. Beta-1, 4 N-Acetylgalactosaminyltransferase (EC 2.4.1.92), encoded by B4GALNT1. PMID 1601877, 8702839. MetaNetX MNXR99976.
- H2O + Ganglioside Gm1 -> galactose + GM2 in the lysosome. Beta-Galactosidase, Lysosomal, encoded by CTSA or GALNS or GLB1 or GM2A or PSAP or NEU1. Closed in the default model.
- GM2 + H2O -> GM3 + N-acetylgalactosamine in the lysosome. Hexosaminidase A, Lysosomal, encoded by HEXB and GM2A and HEXA. Closed in the default model.
- GM3 + H2O -> N-acetylneuraminate + Galactosyl Glucosyl Ceramide in the lysosome. Sialidase, Lysosomal (Neu1), encoded by CTSA and GALNS and GLB1 and NEU1.
- H2O + GA1 -> galactose + GA2 in the lysosome. Beta-Galactosidase, Lysosomal, encoded by CTSA or GALNS or GLB1 or GM2A or PSAP or NEU1.
- H2O + GA2 -> N-acetylgalactosamine + Galactosyl Glucosyl Ceramide in the lysosome. Hexosaminidase A;Lysosomal Or Hexosaminidase B;Lysosomal, encoded by (HEXB and GM2A and HEXA) or (HEXB and GM2A).
- H2O + GD1b -> galactose + GD2 in the lysosome. Beta-Galactosidase, Lysosomal, encoded by GLB1.
- H2O + GD2 -> N-acetylgalactosamine + GD3 in the lysosome. Hexosaminidase A, Lysosomal, encoded by HEXB and HEXA.
- globotriaosylceramide + H2O -> galactose + Galactosyl Glucosyl Ceramide in the lysosome. Alpha-Galactosidase, Lysosomal, encoded by GLA and PSAP. Closed in the default model.
- GD1a + H2O -> N-acetylneuraminate + Ganglioside Gm1 in the cytosol. Sialidase, Cytosol (Neu2), encoded by NEU2. Closed in the default model.
- H2O + Ganglioside Gm1 -> GA1 + N-acetylneuraminate in the cytosol. Sialidase, Cytosol (Neu2), encoded by NEU2. Closed in the default model.
- GD1b + H2O -> N-acetylneuraminate + Ganglioside Gm1 in the cytosol. Sialidase, Cytosol (Neu2), encoded by NEU2. Closed in the default model.
- GD1c + H2O -> N-acetylneuraminate + GM1b in the extracellular. Sialidase, Plasma Membrane (Neu3), no gene assigned. Closed in the default model.
- H2O + GM1b -> N-acetylneuraminate + GA1 in the extracellular. Sialidase, Plasma Membrane (Neu3), encoded by NEU3. Closed in the default model.
- H2O + GD1a -> N-acetylneuraminate + Ganglioside Gm1 in the extracellular. Sialidase, Plasma Membrane (Neu3), encoded by NEU3. Closed in the default model.
- GQ1b + H2O -> N-acetylneuraminate + GT1b in the extracellular. Sialidase, Plasma Membrane (Neu3), encoded by NEU3. Closed in the default model.
- H2O + GT1b -> N-acetylneuraminate + GD1b in the extracellular. Sialidase, Plasma Membrane (Neu3), encoded by NEU3. Closed in the default model.
- H2O + GD1b -> N-acetylneuraminate + Ganglioside Gm1 in the extracellular. Sialidase, Plasma Membrane (Neu3), encoded by NEU3. Closed in the default model.
- H2O + GD2 -> GM2 + N-acetylneuraminate in the extracellular. Sialidase, Plasma Membrane (Neu3), encoded by NEU3. Closed in the default model.
- H2O + GM2 -> N-acetylgalactosamine + GM3 in the extracellular. Hexosaminidase A, Plasma Membrane, encoded by HEXB and GM2A and HEXA.
- H2O + GM3 -> N-acetylneuraminate + Galactosyl Glucosyl Ceramide in the extracellular. Sialidase, Plasma Membrane (Neu3), encoded by NEU3. Closed in the default model.
- H2O + Galactosyl Glucosyl Ceramide -> galactose + glucosylceramide pool in the extracellular. Beta-Galactosidase, Plasma Membrane, encoded by GLB1.
- galactose + glucosylceramide pool -> H2O + LacCer pool in the extracellular. MAR00766 (EC 3.2.1.23), encoded by LCT or GLB1L or GLB1. PMID 12133002, 4475632, 5810070.
- glucosylceramide pool + H2O -> glucose + ceramide pool in the extracellular. Beta-Glucosidase, Plasma Membrane (Gba2), encoded by GBA2.
- PC-LD pool + ceramide pool -> SM pool + 1,2-diacylglycerol-LD-PC pool in the extracellular. Sphingomyelin Synthase 2, encoded by SGMS2. Closed in the default model.
- GM3 + CMP-N-acetylneuraminate -> CMP + H+ + GD3 in the extracellular. Alpha-N-Acetylneuraminate Alpha-2, 8-Sialyltransferase, encoded by ST8SIA4. Closed in the default model.
- H2O + GD3 -> N-acetylneuraminate + GM3 in the extracellular. Sialidase, Plasma Membrane (Neu3), encoded by NEU3. Closed in the default model.
- ceramide pool + PC-LD pool -> SM pool + 1,2-diacylglycerol-LD-PC pool in the Golgi apparatus. MAR00735 (EC 2.7.8.27), encoded by SGMS2 or SGMS1. PMID 17449912, 14976195, 14685263, 4339164, 4817756. KEGG R08969; MetaNetX MNXR124952.
- H2O + SM pool -> ceramide pool + H+ + phosphocholine in the Golgi apparatus. MAR08242 (EC 3.1.4.12), encoded by SMPD3. KEGG R02541; MetaNetX MNXR104449.
- ceramide pool + PC-LD pool -> SM pool + 1,2-diacylglycerol-LD-PC pool in the nucleus. Sphingomyelin Synthase, no gene assigned.
- H2O + SM pool -> H+ + ceramide pool + phosphocholine in the nucleus. Neutral Sphingomyelinase, encoded by SMPD3.

Genes: SGMS2, SGMS1, SPTLC1, SPTLC2, SPTLC3, KDSR, SPHK2, DBP, SPHK1, PLPP1, LPIN2, LPIN3, LPIN1, PLPP2, PLPP3, SGPL1, CERS4, CERS5, CERS2, CERS3, CERS6, CERS1, ACER3, ASAH1, ACER1, ACER2, ASAH2, DEGS1, DEGS2, CERK, UGCG, GBA2, GBA1, GBA3, GLT8D1, B4GALT7, PIGV, PIGB, POMGNT1, B4GALT1, UGGT2, GALNTL5, GALNT7, B4GALT2, A4GNT, B4GALT6, PIGZ, GLT8D2, B4GALT4, GCNT7, STT3A, UGGT1, B4GALNT3, PIGM, OGT, GBGT1, B3GNT7, B4GALT5, B4GALT3, B3GALT2, B3GALNT2, POGLUT1, STT3B, B4GALNT2, MGAT5B, B3GNT2, B3GALT1, FUT9, POFUT3, QTGAL, B3GNT4, B3GNT5, B3GNT8, B3GNT3, FUT7, B4GALNT4, B3GALT5, B3GLCT, ALG1L1P, FUT4, POFUT4, B3GNT6, GLT6D1, MGAT4D, B3GNT9, ALG1L2, LCT, GLB1L, GLB1, PLPPR2, PLPPR4, PLPPR3, PLPP5, PLPP4, SMPD3, SMPD2, SMPD4, SMPD1, ENPP7, A4GALT, B3GALNT1, ST3GAL1, ST3GAL4, ST3GAL2, ST6GALNAC2, ST8SIA1, B4GALNT1, B3GALT4, ST6GALNAC5, ST6GALNAC4, ST6GALNAC6, ST6GALNAC3, ST8SIA5, ST3GAL5, NAGA, TMPPE, GAL3ST1, ARSA, GALC, GLA, FUT1, FUT2, SLC33A1, SGPP1, CTSA, GALNS, GM2A, PSAP, NEU1, HEXB, HEXA, NEU2, NEU3, ST8SIA4